Biosynthesis of secondary metabolites - Cutibacterium acnes TypeIA2 P.acn17 (part 1 of 2)
KEGG pathway pav01110
Organism: Cutibacterium acnes TypeIA2 P.acn17 (Prokaryotes > Bacteria > Actinomycetota > Cutibacterium)
The steps and any description are KEGG's general ones. This genome's genes are matched to them by orthology.
Only part of this genome's gene assignments is listed here.
Class: Pathway map

## Histidine biosynthesis, PRPP => histidine (module M00026, complete in this genome)
1) 5-Phospho-alpha-D-ribose 1-diphosphate <=> 1-(5-Phospho-D-ribosyl)-ATP. 1-(5-Phospho-D-ribosyl)-ATP + Diphosphate <=> ATP + 5-Phospho-alpha-D-ribose 1-diphosphate (R01071, EC 2.4.2.17). Catalysed by ATP phosphoribosyltransferase: hisG (TIA2EST22_07060).
2) 1-(5-Phospho-D-ribosyl)-ATP <=> Phosphoribosyl-AMP. 1-(5-Phospho-D-ribosyl)-ATP + H2O <=> Phosphoribosyl-AMP + Diphosphate (R04035, EC 3.6.1.31). Catalysed by phosphoribosyl-ATP pyrophosphohydrolase: hisE (TIA2EST22_07065).
3) Phosphoribosyl-AMP <=> 5-(5-Phospho-D-ribosylaminoformimino)-1-(5-phosphoribosyl)-imidazole-4-carboxamide. Phosphoribosyl-AMP + H2O <=> 5-(5-Phospho-D-ribosylaminoformimino)-1-(5-phosphoribosyl)-imidazole-4-carboxamide (R04037, EC 3.5.4.19). Catalysed by phosphoribosyl-AMP cyclohydrolase: hisI (TIA2EST22_05595).
4) 5-(5-Phospho-D-ribosylaminoformimino)-1-(5-phosphoribosyl)-imidazole-4-carboxamide <=> N-(5'-Phospho-D-1'-ribulosylformimino)-5-amino-1-(5''-phospho-D-ribosyl)-4-imidazolecarboxamide (R04640, EC 5.3.1.16). Catalysed by phosphoribosyl isomerase A: TIA2EST22_05740.
5) N-(5'-Phospho-D-1'-ribulosylformimino)-5-amino-1-(5''-phospho-D-ribosyl)-4-imidazolecarboxamide <=> D-erythro-1-(Imidazol-4-yl)glycerol 3-phosphate. N-(5'-Phospho-D-1'-ribulosylformimino)-5-amino-1-(5''-phospho-D-ribosyl)-4-imidazolecarboxamide + L-Glutamine <=> D-erythro-1-(Imidazol-4-yl)glycerol 3-phosphate + 1-(5'-Phosphoribosyl)-5-amino-4-imidazolecarboxamide + L-Glutamate (R04558, EC 4.3.2.10). Catalysed by imidazole glycerol-phosphate synthase subunit HisF: TIA2EST22_06870; imidazole glycerol-phosphate synthase subunit HisH: TIA2EST22_05735.
6) D-erythro-1-(Imidazol-4-yl)glycerol 3-phosphate <=> 3-(Imidazol-4-yl)-2-oxopropyl phosphate. D-erythro-1-(Imidazol-4-yl)glycerol 3-phosphate <=> 3-(Imidazol-4-yl)-2-oxopropyl phosphate + H2O (R03457, EC 4.2.1.19). Catalysed by imidazoleglycerol-phosphate dehydratase: TIA2EST22_05730.
7) 3-(Imidazol-4-yl)-2-oxopropyl phosphate <=> L-Histidinol phosphate. L-Histidinol phosphate + 2-Oxoglutarate <=> 3-(Imidazol-4-yl)-2-oxopropyl phosphate + L-Glutamate (R03243, EC 2.6.1.9). Catalysed by histidinol-phosphate aminotransferase: TIA2EST22_00160, TIA2EST22_05725.
8) L-Histidinol phosphate <=> L-Histidinol. L-Histidinol phosphate + H2O <=> L-Histidinol + Orthophosphate (R03013, EC 3.1.3.15). Catalysed by histidinol-phosphatase: TIA2EST22_06325.
9) L-Histidinol <=> L-Histidinal. L-Histidinol + NAD+ <=> L-Histidinal + NADH + H+ (R03012, EC 1.1.1.23). Catalysed by histidinol dehydrogenase: hisD (TIA2EST22_05720).
10) L-Histidinal <=> L-Histidine. L-Histidinal + H2O + NAD+ <=> L-Histidine + NADH + H+ (R01163, EC 1.1.1.23). Catalysed by histidinol dehydrogenase: hisD.

## Threonine biosynthesis, aspartate => homoserine => threonine (module M00018, complete in this genome)
1) L-Aspartate <=> 4-Phospho-L-aspartate. ATP + L-Aspartate <=> ADP + 4-Phospho-L-aspartate (R00480, EC 2.7.2.4). Catalysed by aspartate kinase: TIA2EST22_10490.
2) 4-Phospho-L-aspartate <=> L-Aspartate 4-semialdehyde. L-Aspartate 4-semialdehyde + Orthophosphate + NADP+ <=> 4-Phospho-L-aspartate + NADPH + H+ (R02291, EC 1.2.1.11). Catalysed by aspartate-semialdehyde dehydrogenase: TIA2EST22_01605.
3) L-Aspartate 4-semialdehyde <=> L-Homoserine. L-Homoserine + NAD+ <=> L-Aspartate 4-semialdehyde + NADH + H+ (R01773, EC 1.1.1.3). Catalysed by homoserine dehydrogenase: TIA2EST22_06255. Alternatively: L-Homoserine + NADP+ <=> L-Aspartate 4-semialdehyde + NADPH + H+ (R01775, EC 1.1.1.3). Catalysed by homoserine dehydrogenase: TIA2EST22_06255.
4) L-Homoserine <=> O-Phospho-L-homoserine. ATP + L-Homoserine <=> ADP + O-Phospho-L-homoserine (R01771, EC 2.7.1.39). Catalysed by homoserine kinase: TIA2EST22_06245.
5) O-Phospho-L-homoserine <=> L-Threonine. O-Phospho-L-homoserine + H2O <=> L-Threonine + Orthophosphate (R01466, EC 4.2.3.1). Catalysed by threonine synthase: TIA2EST22_06250.

## C10-C20 isoprenoid biosynthesis, bacteria (module M00364, complete in this genome)
1) Dimethylallyl diphosphate + Isopentenyl diphosphate <=> Geranyl diphosphate. Dimethylallyl diphosphate + Isopentenyl diphosphate <=> Diphosphate + Geranyl diphosphate (R01658, EC 2.5.1.1). Catalysed by geranylgeranyl diphosphate synthase, type I: TIA2EST22_03710.
2) Geranyl diphosphate + Isopentenyl diphosphate <=> trans,trans-Farnesyl diphosphate. Geranyl diphosphate + Isopentenyl diphosphate <=> Diphosphate + trans,trans-Farnesyl diphosphate (R02003, EC 2.5.1.10). Catalysed by geranylgeranyl diphosphate synthase, type I: TIA2EST22_03710.
3) trans,trans-Farnesyl diphosphate + Isopentenyl diphosphate <=> Geranylgeranyl diphosphate. trans,trans-Farnesyl diphosphate + Isopentenyl diphosphate <=> Diphosphate + Geranylgeranyl diphosphate (R02061, EC 2.5.1.29). Catalysed by geranylgeranyl diphosphate synthase, type I: TIA2EST22_03710.

## Cysteine biosynthesis, serine => cysteine (module M00021, complete in this genome)
1) L-Serine <=> O-Acetyl-L-serine. L-Serine + Acetyl-CoA <=> O-Acetyl-L-serine + CoA (R00586, EC 2.3.1.30). Catalysed by serine O-acetyltransferase: TIA2EST22_08665.
2) O-Acetyl-L-serine + Hydrogen sulfide <=> L-Cysteine. O-Acetyl-L-serine + Hydrogen sulfide <=> L-Cysteine + Acetate (R00897, EC 2.5.1.47). Catalysed by cysteine synthase: TIA2EST22_04790.

## Heme biosynthesis, plants and bacteria, glutamate => heme (module M00121, partly present)
1) L-Glutamate <=> L-Glutamyl-tRNA(Glu). tRNA(Glu) + L-Glutamate + ATP <=> L-Glutamyl-tRNA(Glu) + Diphosphate + AMP (R05578, EC 6.1.1.17). Catalysed by glutamyl-tRNA synthetase: TIA2EST22_06905, gltX (TIA2EST22_09145).
2) L-Glutamyl-tRNA(Glu) <=> (S)-4-Amino-5-oxopentanoate. L-Glutamyl-tRNA(Glu) + NADPH + H+ <=> (S)-4-Amino-5-oxopentanoate + tRNA(Glu) + NADP+ (R04109, EC 1.2.1.70). Catalysed by glutamyl-tRNA reductase: TIA2EST22_01550.
3) (S)-4-Amino-5-oxopentanoate <=> 5-Aminolevulinate. 5-Aminolevulinate <=> (S)-4-Amino-5-oxopentanoate (R02272, EC 5.4.3.8). Catalysed by glutamate-1-semialdehyde 2,1-aminomutase: TIA2EST22_01520.
4) 5-Aminolevulinate <=> Porphobilinogen. 2 5-Aminolevulinate <=> Porphobilinogen + 2 H2O (R00036, EC 4.2.1.24). Catalysed by porphobilinogen synthase: TIA2EST22_01525.
5) Porphobilinogen <=> Hydroxymethylbilane. 4 Porphobilinogen + H2O <=> Hydroxymethylbilane + 4 Ammonia (R00084, EC 2.5.1.61). Catalysed by hydroxymethylbilane synthase: hemC (TIA2EST22_01535).
6) Hydroxymethylbilane <=> Uroporphyrinogen III. Hydroxymethylbilane <=> Uroporphyrinogen III + H2O (R03165, EC 4.2.1.75). Catalysed by uroporphyrinogen-III synthase: TIA2EST22_01530; uroporphyrinogen III methyltransferase / synthase: TIA2EST22_01625.
7) Uroporphyrinogen III <=> Coproporphyrinogen III. Uroporphyrinogen III <=> Coproporphyrinogen III + 4 CO2 (R03197, EC 4.1.1.37). Catalysed by uroporphyrinogen decarboxylase: TIA2EST22_01545.
8) Coproporphyrinogen III <=> Protoporphyrinogen IX. Reaction R03220 or R06895.
9) Protoporphyrinogen IX <=> Protoporphyrin. Protoporphyrinogen IX + 3 Oxygen <=> Protoporphyrin + 3 Hydrogen peroxide (R03222, EC 1.3.3.4). Catalysed by protoporphyrinogen/coproporphyrinogen III oxidase: TIA2EST22_01540, TIA2EST22_10170.
10) Protoporphyrin <=> Heme. Protoporphyrin + Fe2+ <=> Heme + 2 H+ (R00310, EC 4.98.1.1). Catalysed by protoporphyrin/coproporphyrin ferrochelatase: TIA2EST22_01555.

## Valine/isoleucine biosynthesis, pyruvate => valine / 2-oxobutanoate => isoleucine (module M00019, partly present)
1) Pyruvate <=> (S)-2-Acetolactate. (S)-2-Acetolactate + CO2 <=> 2 Pyruvate (R00226, EC 2.2.1.6). Catalysed by acetolactate synthase I/III small subunit: TIA2EST22_06855.
2) (S)-2-Acetolactate <=> 3-Hydroxy-3-methyl-2-oxobutanoic acid (R05071, EC 1.1.1.86). Catalysed by ketol-acid reductoisomerase: TIA2EST22_06850.
3) 3-Hydroxy-3-methyl-2-oxobutanoic acid <=> (R)-2,3-Dihydroxy-3-methylbutanoate. (R)-2,3-Dihydroxy-3-methylbutanoate + NADP+ <=> 3-Hydroxy-3-methyl-2-oxobutanoic acid + NADPH + H+ (R04440, EC 1.1.1.86). Catalysed by ketol-acid reductoisomerase: TIA2EST22_06850.
Alternative to steps 2-3: (S)-2-Acetolactate => (R)-2,3-Dihydroxy-3-methylbutanoate. (R)-2,3-Dihydroxy-3-methylbutanoate + NADP+ <=> (S)-2-Acetolactate + NADPH + H+ (R04439, EC 1.1.1.86). Catalysed by ketol-acid reductoisomerase: TIA2EST22_06850.
4) (R)-2,3-Dihydroxy-3-methylbutanoate <=> 3-Methyl-2-oxobutanoic acid. Reaction R04441.
5) 3-Methyl-2-oxobutanoic acid <=> L-Valine. L-Valine + 2-Oxoglutarate <=> 3-Methyl-2-oxobutanoic acid + L-Glutamate (R01214, EC 2.6.1.42). Catalysed by branched-chain amino acid aminotransferase: TIA2EST22_06830.
6) New starting compound: 2-Oxobutanoate <=> (S)-2-Aceto-2-hydroxybutanoate. Pyruvate + 2-Oxobutanoate <=> (S)-2-Aceto-2-hydroxybutanoate + CO2 (R08648, EC 2.2.1.6). Catalysed by acetolactate synthase I/III small subunit: TIA2EST22_06855.
7) (S)-2-Aceto-2-hydroxybutanoate <=> (R)-3-Hydroxy-3-methyl-2-oxopentanoate (R05069, EC 1.1.1.86). Catalysed by ketol-acid reductoisomerase: TIA2EST22_06850.
8) (R)-3-Hydroxy-3-methyl-2-oxopentanoate <=> (R)-2,3-Dihydroxy-3-methylpentanoate. (R)-2,3-Dihydroxy-3-methylpentanoate + NADP+ <=> (R)-3-Hydroxy-3-methyl-2-oxopentanoate + NADPH + H+ (R05068, EC 1.1.1.86). Catalysed by ketol-acid reductoisomerase: TIA2EST22_06850.
9) (R)-2,3-Dihydroxy-3-methylpentanoate <=> (S)-3-Methyl-2-oxopentanoic acid. Reaction R05070.
10) (S)-3-Methyl-2-oxopentanoic acid <=> L-Isoleucine. L-Isoleucine + 2-Oxoglutarate <=> (S)-3-Methyl-2-oxopentanoic acid + L-Glutamate (R02199, EC 2.6.1.42). Catalysed by branched-chain amino acid aminotransferase: TIA2EST22_06830.

## Riboflavin biosynthesis, plants and bacteria, GTP => riboflavin/FMN/FAD (module M00125, partly present)
1) GTP <=> 2,5-Diamino-6-(5-phospho-D-ribosylamino)pyrimidin-4(3H)-one. GTP + 4 H2O <=> Formate + 2,5-Diamino-6-(5-phospho-D-ribosylamino)pyrimidin-4(3H)-one + 2 Orthophosphate (R00425, EC 3.5.4.25). Catalysed by 3,4-dihydroxy 2-butanone 4-phosphate synthase / GTP cyclohydrolase II: TIA2EST22_08595.
2) 2,5-Diamino-6-(5-phospho-D-ribosylamino)pyrimidin-4(3H)-one <=> 5-Amino-6-(5'-phosphoribosylamino)uracil. 2,5-Diamino-6-(5-phospho-D-ribosylamino)pyrimidin-4(3H)-one + H2O <=> 5-Amino-6-(5'-phosphoribosylamino)uracil + Ammonia (R03459, EC 3.5.4.26). Catalysed by diaminohydroxyphosphoribosylaminopyrimidine deaminase / 5-amino-6-(5-phosphoribosylamino)uracil reductase: TIA2EST22_08605.
3) 5-Amino-6-(5'-phosphoribosylamino)uracil <=> 5-Amino-6-(5'-phospho-D-ribitylamino)uracil. 5-Amino-6-(5'-phospho-D-ribitylamino)uracil + NADP+ <=> 5-Amino-6-(5'-phosphoribosylamino)uracil + NADPH + H+ (R03458, EC 1.1.1.193). Catalysed by diaminohydroxyphosphoribosylaminopyrimidine deaminase / 5-amino-6-(5-phosphoribosylamino)uracil reductase: TIA2EST22_08605.
4) 5-Amino-6-(5'-phospho-D-ribitylamino)uracil <=> 5-Amino-6-(1-D-ribitylamino)uracil. Reaction R07280.
5) New starting compound: D-Ribulose 5-phosphate <=> L-3,4-Dihydroxybutan-2-one 4-phosphate. D-Ribulose 5-phosphate <=> L-3,4-Dihydroxybutan-2-one 4-phosphate + Formate (R07281, EC 4.1.99.12). Catalysed by 3,4-dihydroxy 2-butanone 4-phosphate synthase / GTP cyclohydrolase II: TIA2EST22_08595.
6) 5-Amino-6-(1-D-ribitylamino)uracil + L-3,4-Dihydroxybutan-2-one 4-phosphate <=> 6,7-Dimethyl-8-(D-ribityl)lumazine. 5-Amino-6-(1-D-ribitylamino)uracil + L-3,4-Dihydroxybutan-2-one 4-phosphate <=> 6,7-Dimethyl-8-(D-ribityl)lumazine + 2 H2O + Orthophosphate (R04457, EC 2.5.1.78). Catalysed by 6,7-dimethyl-8-ribityllumazine synthase: ribH (TIA2EST22_08590).
7) 6,7-Dimethyl-8-(D-ribityl)lumazine <=> Riboflavin. 2 6,7-Dimethyl-8-(D-ribityl)lumazine <=> Riboflavin + 5-Amino-6-(1-D-ribitylamino)uracil (R00066, EC 2.5.1.9). Catalysed by riboflavin synthase: TIA2EST22_08600.
8) Riboflavin <=> FMN. ATP + Riboflavin <=> ADP + FMN (R00549, EC 2.7.1.26). Catalysed by riboflavin kinase / FMN adenylyltransferase: TIA2EST22_07395; riboflavin kinase / FMN hydrolase: TIA2EST22_00305.
9) FMN <=> FAD. ATP + FMN <=> Diphosphate + FAD (R00161, EC 2.7.7.2). Catalysed by riboflavin kinase / FMN adenylyltransferase: TIA2EST22_07395.

## C5 isoprenoid biosynthesis, non-mevalonate pathway (module M00096, partly present)
1) D-Glyceraldehyde 3-phosphate + Pyruvate <=> 1-Deoxy-D-xylulose 5-phosphate. Pyruvate + D-Glyceraldehyde 3-phosphate <=> 1-Deoxy-D-xylulose 5-phosphate + CO2 (R05636, EC 2.2.1.7). Catalysed by 1-deoxy-D-xylulose-5-phosphate synthase: TIA2EST22_05285.
2) 1-Deoxy-D-xylulose 5-phosphate <=> 2-C-Methyl-D-erythritol 4-phosphate. 2-C-Methyl-D-erythritol 4-phosphate + NADP+ <=> 1-Deoxy-D-xylulose 5-phosphate + NADPH + H+ (R05688, EC 1.1.1.267). Catalysed by 1-deoxy-D-xylulose-5-phosphate reductoisomerase: TIA2EST22_07575.
3) 2-C-Methyl-D-erythritol 4-phosphate <=> 4-(Cytidine 5'-diphospho)-2-C-methyl-D-erythritol. 2-C-Methyl-D-erythritol 4-phosphate + CTP <=> 4-(Cytidine 5'-diphospho)-2-C-methyl-D-erythritol + Diphosphate (R05633, EC 2.7.7.60). Catalysed by 2-C-methyl-D-erythritol 4-phosphate cytidylyltransferase: TIA2EST22_01775.
4) 4-(Cytidine 5'-diphospho)-2-C-methyl-D-erythritol <=> 2-Phospho-4-(cytidine 5'-diphospho)-2-C-methyl-D-erythritol. 4-(Cytidine 5'-diphospho)-2-C-methyl-D-erythritol + ATP <=> 2-Phospho-4-(cytidine 5'-diphospho)-2-C-methyl-D-erythritol + ADP (R05634, EC 2.7.1.148). Catalysed by 4-diphosphocytidyl-2-C-methyl-D-erythritol kinase: TIA2EST22_02635.
5) 2-Phospho-4-(cytidine 5'-diphospho)-2-C-methyl-D-erythritol <=> 2-C-Methyl-D-erythritol 2,4-cyclodiphosphate. Reaction R05637.
6) 2-C-Methyl-D-erythritol 2,4-cyclodiphosphate <=> 1-Hydroxy-2-methyl-2-butenyl 4-diphosphate. 2-C-Methyl-D-erythritol 2,4-cyclodiphosphate + 2 Reduced ferredoxin <=> 1-Hydroxy-2-methyl-2-butenyl 4-diphosphate + H2O + 2 Oxidized ferredoxin (R08689, EC 1.17.7.1). Catalysed by (E)-4-hydroxy-3-methylbut-2-enyl-diphosphate synthase: ispG (TIA2EST22_07555). Alternatively: 1-Hydroxy-2-methyl-2-butenyl 4-diphosphate + H2O + Oxidized flavodoxin <=> 2-C-Methyl-D-erythritol 2,4-cyclodiphosphate + Reduced flavodoxin (R10859, EC 1.17.7.3). Catalysed by (E)-4-hydroxy-3-methylbut-2-enyl-diphosphate synthase: ispG.
7) 1-Hydroxy-2-methyl-2-butenyl 4-diphosphate <=> Isopentenyl diphosphate. 1-Hydroxy-2-methyl-2-butenyl 4-diphosphate + 2 Reduced ferredoxin + 2 H+ <=> Isopentenyl diphosphate + 2 Oxidized ferredoxin + H2O (R05884, EC 1.17.7.4). Catalysed by 4-hydroxy-3-methylbut-2-en-1-yl diphosphate reductase: ispH (TIA2EST22_02870).
8) Isopentenyl diphosphate <=> Dimethylallyl diphosphate (R01123, EC 5.3.3.2). Catalysed by isopentenyl-diphosphate Delta-isomerase: TIA2EST22_10300.

## Lysine biosynthesis, DAP aminotransferase pathway, aspartate => lysine (module M00527, partly present)
1) L-Aspartate <=> 4-Phospho-L-aspartate. Reaction R00480 (TIA2EST22_10490), as in step 1 of module M00018.
2) 4-Phospho-L-aspartate <=> L-Aspartate 4-semialdehyde. Reaction R02291 (TIA2EST22_01605), as in step 2 of module M00018.
3) L-Aspartate 4-semialdehyde <=> (2S,4S)-4-Hydroxy-2,3,4,5-tetrahydrodipicolinate. L-Aspartate 4-semialdehyde + Pyruvate <=> (2S,4S)-4-Hydroxy-2,3,4,5-tetrahydrodipicolinate + H2O (R10147, EC 4.3.3.7). Catalysed by 4-hydroxy-tetrahydrodipicolinate synthase: TIA2EST22_03240, TIA2EST22_09780.
4) (2S,4S)-4-Hydroxy-2,3,4,5-tetrahydrodipicolinate <=> 2,3,4,5-Tetrahydrodipicolinate. 2,3,4,5-Tetrahydrodipicolinate + NAD+ + H2O <=> (2S,4S)-4-Hydroxy-2,3,4,5-tetrahydrodipicolinate + NADH + H+ (R04198, EC 1.17.1.8). Catalysed by 4-hydroxy-tetrahydrodipicolinate reductase: TIA2EST22_07380. Alternatively: 2,3,4,5-Tetrahydrodipicolinate + NADP+ + H2O <=> (2S,4S)-4-Hydroxy-2,3,4,5-tetrahydrodipicolinate + NADPH + H+ (R04199, EC 1.17.1.8). Catalysed by 4-hydroxy-tetrahydrodipicolinate reductase: TIA2EST22_07380.
5) 2,3,4,5-Tetrahydrodipicolinate <=> LL-2,6-Diaminoheptanedioate. Reaction R07613.
6) LL-2,6-Diaminoheptanedioate <=> meso-2,6-Diaminoheptanedioate (R02735, EC 5.1.1.7). Catalysed by diaminopimelate epimerase: dapF (TIA2EST22_05070).
7) meso-2,6-Diaminoheptanedioate <=> L-Lysine. meso-2,6-Diaminoheptanedioate <=> L-Lysine + CO2 (R00451, EC 4.1.1.20). Catalysed by diaminopimelate decarboxylase: TIA2EST22_06260.

## Menaquinone biosynthesis, chorismate (+ polyprenyl-PP) => menaquinol (module M00116, partly present)
1) Chorismate <=> Isochorismate (R01717, EC 5.4.4.2). Catalysed by menaquinone-specific isochorismate synthase: TIA2EST22_04495, TIA2EST22_09480.
2) Isochorismate <=> 2-Succinyl-5-enolpyruvyl-6-hydroxy-3-cyclohexene-1-carboxylate. Isochorismate + 2-Oxoglutarate <=> 2-Succinyl-5-enolpyruvyl-6-hydroxy-3-cyclohexene-1-carboxylate + CO2 (R08165, EC 2.2.1.9). Catalysed by 2-succinyl-5-enolpyruvyl-6-hydroxy-3-cyclohexene-1-carboxylate synthase: TIA2EST22_04490.
3) 2-Succinyl-5-enolpyruvyl-6-hydroxy-3-cyclohexene-1-carboxylate <=> (1R,6R)-6-Hydroxy-2-succinylcyclohexa-2,4-diene-1-carboxylate. Reaction R08166.
4) (1R,6R)-6-Hydroxy-2-succinylcyclohexa-2,4-diene-1-carboxylate <=> 2-Succinylbenzoate. 2-Succinylbenzoate + H2O <=> (1R,6R)-6-Hydroxy-2-succinylcyclohexa-2,4-diene-1-carboxylate (R04031, EC 4.2.1.113). Catalysed by o-succinylbenzoate synthase: TIA2EST22_04485.
5) 2-Succinylbenzoate <=> 2-Succinylbenzoyl-CoA. ATP + 2-Succinylbenzoate + CoA <=> AMP + Diphosphate + 2-Succinylbenzoyl-CoA (R04030, EC 6.2.1.26). Catalysed by o-succinylbenzoate---CoA ligase: TIA2EST22_04505.
6) 2-Succinylbenzoyl-CoA <=> 1,4-Dihydroxy-2-naphthoyl-CoA. 2-Succinylbenzoyl-CoA <=> 1,4-Dihydroxy-2-naphthoyl-CoA + H2O (R07263, EC 4.1.3.36). Catalysed by naphthoate synthase: TIA2EST22_04510.
7) 1,4-Dihydroxy-2-naphthoyl-CoA <=> 1,4-Dihydroxy-2-naphthoate. Reaction R07262.
8) 1,4-Dihydroxy-2-naphthoate + all-trans-Polyprenyl diphosphate <=> Demethylmenaquinol. all-trans-Polyprenyl diphosphate + 1,4-Dihydroxy-2-naphthoate <=> Demethylmenaquinol + Diphosphate + CO2 (R10757, EC 2.5.1.74). Catalysed by 1,4-dihydroxy-2-naphthoate polyprenyltransferase: TIA2EST22_09525.
9) Demethylmenaquinol <=> Menaquinol. Demethylmenaquinol + S-Adenosyl-L-methionine <=> Menaquinol + S-Adenosyl-L-homocysteine (R09736, EC 2.1.1.163). Catalysed by demethylmenaquinone methyltransferase / 2-methoxy-6-polyprenyl-1,4-benzoquinol methylase: ubiE (TIA2EST22_09495).

## Shikimate pathway, phosphoenolpyruvate + erythrose-4P => chorismate (module M00022, partly present)
1) Phosphoenolpyruvate + D-Erythrose 4-phosphate <=> 2-Dehydro-3-deoxy-D-arabino-heptonate 7-phosphate. Phosphoenolpyruvate + D-Erythrose 4-phosphate + H2O <=> 2-Dehydro-3-deoxy-D-arabino-heptonate 7-phosphate + Orthophosphate (R01826, EC 2.5.1.54). Catalysed by 3-deoxy-7-phosphoheptulonate synthase: TIA2EST22_03680.
2) 2-Dehydro-3-deoxy-D-arabino-heptonate 7-phosphate <=> 3-Dehydroquinate. 2-Dehydro-3-deoxy-D-arabino-heptonate 7-phosphate <=> 3-Dehydroquinate + Orthophosphate (R03083, EC 4.2.3.4). Catalysed by 3-dehydroquinate synthase: TIA2EST22_05885.
3) 3-Dehydroquinate <=> 3-Dehydroshikimate. 3-Dehydroquinate <=> 3-Dehydroshikimate + H2O (R03084, EC 4.2.1.10). Catalysed by 3-dehydroquinate dehydratase II: TIA2EST22_08270.
4) 3-Dehydroshikimate <=> Shikimate. Reaction R02413.
5) Shikimate <=> Shikimate 3-phosphate. ATP + Shikimate <=> ADP + Shikimate 3-phosphate (R02412, EC 2.7.1.71). Catalysed by shikimate kinase: TIA2EST22_05880.
6) Shikimate 3-phosphate <=> 5-O-(1-Carboxyvinyl)-3-phosphoshikimate. Phosphoenolpyruvate + Shikimate 3-phosphate <=> Orthophosphate + 5-O-(1-Carboxyvinyl)-3-phosphoshikimate (R03460, EC 2.5.1.19). Catalysed by 3-phosphoshikimate 1-carboxyvinyltransferase: TIA2EST22_06310.
7) 5-O-(1-Carboxyvinyl)-3-phosphoshikimate <=> Chorismate. 5-O-(1-Carboxyvinyl)-3-phosphoshikimate <=> Chorismate + Orthophosphate (R01714, EC 4.2.3.5). Catalysed by chorismate synthase: TIA2EST22_05875.

## Ornithine-ammonia cycle (module M00978, partly present)
1) Ammonia <=> L-Glutamine. ATP + L-Glutamate + Ammonia <=> ADP + Orthophosphate + L-Glutamine (R00253, EC 6.3.1.2). Catalysed by glutamine synthetase: TIA2EST22_03360, TIA2EST22_03395.
2) L-Glutamine <=> Carbamoyl phosphate. 2 ATP + L-Glutamine + HCO3- + H2O <=> 2 ADP + Orthophosphate + L-Glutamate + Carbamoyl phosphate (R00575, EC 6.3.5.5). Catalysed by carbamoyl-phosphate synthase large subunit: carB (TIA2EST22_04970); carbamoyl-phosphate synthase small subunit: TIA2EST22_04965.
3) Carbamoyl phosphate <=> L-Citrulline. Carbamoyl phosphate + L-Ornithine <=> Orthophosphate + L-Citrulline (R01398, EC 2.1.3.3). Catalysed by ornithine carbamoyltransferase: TIA2EST22_02930.
4) L-Citrulline <=> N-(L-Arginino)succinate. ATP + L-Citrulline + L-Aspartate <=> AMP + Diphosphate + N-(L-Arginino)succinate (R01954, EC 6.3.4.5). Catalysed by argininosuccinate synthase: TIA2EST22_10745.
5) N-(L-Arginino)succinate <=> L-Arginine. N-(L-Arginino)succinate <=> Fumarate + L-Arginine (R01086, EC 4.3.2.1). Catalysed by argininosuccinate lyase: TIA2EST22_06715.
6) L-Arginine <=> CO2 + Ammonia. Reaction R13308.

## Glyoxylate cycle (module M00012, partly present)
1) Acetyl-CoA + Oxaloacetate <=> Citrate. Citrate + CoA <=> Acetyl-CoA + H2O + Oxaloacetate (R00351, EC 2.3.3.1). Catalysed by citrate synthase: TIA2EST22_07090, TIA2EST22_11135.
2) Citrate <=> cis-Aconitate. Citrate <=> cis-Aconitate + H2O (R01325, EC 4.2.1.3). Catalysed by aconitate hydratase: TIA2EST22_05280.
3) cis-Aconitate <=> Isocitrate. Isocitrate <=> cis-Aconitate + H2O (R01900, EC 4.2.1.3). Catalysed by aconitate hydratase: TIA2EST22_05280.
4) Isocitrate <=> Glyoxylate. Reaction R00479.
5) Acetyl-CoA + Glyoxylate => (S)-Malate. Reaction R00472 or R00473 then R10612.
6) (S)-Malate <=> Oxaloacetate. (S)-Malate + NAD+ <=> Oxaloacetate + NADH + H+ (R00342, EC 1.1.1.37). Catalysed by malate dehydrogenase: TIA2EST22_08545.

## Tryptophan biosynthesis, chorismate => tryptophan (module M00023, partly present)
1) Chorismate <=> Anthranilate. Reaction R00985 or R00986.
2) Anthranilate <=> N-(5-Phospho-D-ribosyl)anthranilate. Reaction R01073.
3) N-(5-Phospho-D-ribosyl)anthranilate <=> 1-(2-Carboxyphenylamino)-1-deoxy-D-ribulose 5-phosphate (R03509, EC 5.3.1.24). Catalysed by phosphoribosyl isomerase A: TIA2EST22_05740.
4) 1-(2-Carboxyphenylamino)-1-deoxy-D-ribulose 5-phosphate <=> Indoleglycerol phosphate. 1-(2-Carboxyphenylamino)-1-deoxy-D-ribulose 5-phosphate <=> Indoleglycerol phosphate + CO2 + H2O (R03508, EC 4.1.1.48). Catalysed by indole-3-glycerol phosphate synthase: TIA2EST22_05615.
5) Indoleglycerol phosphate <=> L-Tryptophan. L-Serine + Indoleglycerol phosphate <=> L-Tryptophan + D-Glyceraldehyde 3-phosphate + H2O (R02722, EC 4.2.1.20). Catalysed by tryptophan synthase alpha chain: TIA2EST22_05625; tryptophan synthase beta chain: TIA2EST22_05620.

## Further reactions
Hydrogen peroxide <=> Oxygen. 2 Hydrogen peroxide <=> Oxygen + 2 H2O (R00009, EC 1.11.1.6). Catalysed by catalase: TIA2EST22_00475.
Glycine <=> L-Serine. 5,10-Methylenetetrahydrofolate + Glycine + H2O <=> Tetrahydrofolate + L-Serine (R00945, EC 2.1.2.1). Catalysed by glycine hydroxymethyltransferase: TIA2EST22_01855.
Hydroxypyruvate <=> D-Glycerate. D-Glycerate + NAD+ <=> Hydroxypyruvate + NADH + H+ (R01388, EC 1.1.1.26). Catalysed by glyoxylate reductase: TIA2EST22_11030.
Glycine <=> Ammonia. Glycine + Tetrahydrofolate + NAD+ <=> 5,10-Methylenetetrahydrofolate + Ammonia + CO2 + NADH + H+ (R01221, EC 1.4.1.27). Catalysed by glycine cleavage system P protein (glycine dehydrogenase): TIA2EST22_03755; dihydrolipoyl dehydrogenase: TIA2EST22_06105; glycine cleavage system T protein (aminomethyltransferase): gcvT (TIA2EST22_03765).
2-Methoxy-6-all-trans-polyprenyl-1,4-benzoquinol <=> 5-Methoxy-2-methyl-3-(all-trans-polyprenyl)benzene-1,4-diol. S-Adenosyl-L-methionine + 2-Methoxy-6-all-trans-polyprenyl-1,4-benzoquinol <=> S-Adenosyl-L-homocysteine + 5-Methoxy-2-methyl-3-(all-trans-polyprenyl)benzene-1,4-diol (R09737, EC 2.1.1.201). Catalysed by demethylmenaquinone methyltransferase / 2-methoxy-6-polyprenyl-1,4-benzoquinol methylase: ubiE.
D-Fructose 6-phosphate <=> D-Mannose 6-phosphate. D-Mannose 6-phosphate <=> D-Fructose 6-phosphate (R00772, EC 5.3.1.8). Catalysed by mannose-6-phosphate isomerase: TIA2EST22_00050, TIA2EST22_02230.
D-Mannose 6-phosphate <=> D-Mannose 1-phosphate (R01818, EC 5.4.2.8). Catalysed by phosphomannomutase: TIA2EST22_08460.
D-Mannose 1-phosphate <=> GDP-mannose. GTP + D-Mannose 1-phosphate <=> Diphosphate + GDP-mannose (R00885, EC 2.7.7.13). Catalysed by mannose-1-phosphate guanylyltransferase: TIA2EST22_08320.
Uroporphyrinogen III <=> Precorrin 2. 2 S-Adenosyl-L-methionine + Uroporphyrinogen III <=> 2 S-Adenosyl-L-homocysteine + Precorrin 2 (R03194, EC 2.1.1.107). Catalysed by uroporphyrin-III C-methyltransferase: TIA2EST22_02165; uroporphyrinogen III methyltransferase / synthase: TIA2EST22_01625.
Indoleglycerol phosphate <=> Indole. Indoleglycerol phosphate <=> Indole + D-Glyceraldehyde 3-phosphate (R02340, EC 4.2.1.20). Catalysed by tryptophan synthase alpha chain: TIA2EST22_05625; tryptophan synthase beta chain: TIA2EST22_05620.
L-Methionine <=> S-Adenosyl-L-methionine. Orthophosphate + Diphosphate + S-Adenosyl-L-methionine <=> ATP + L-Methionine + H2O (R00177, EC 2.5.1.6). Catalysed by S-adenosylmethionine synthetase: TIA2EST22_05935.
L-Serine <=> O-Phospho-L-serine. ATP + L-Serine <=> ADP + O-Phospho-L-serine (R12344, EC 2.7.1.225). Catalysed by L-serine kinase (ATP) / ParB family transcriptional regulator, heme-responsive regulator: TIA2EST22_06440.
O-Phospho-L-serine <=> N-[(2S)-2-Amino-2-carboxyethyl]-L-glutamate. O-Phospho-L-serine + L-Glutamate <=> N-[(2S)-2-Amino-2-carboxyethyl]-L-glutamate + Orthophosphate (R11705, EC 2.5.1.140). Catalysed by N-(2-amino-2-carboxyethyl)-L-glutamate synthase: TIA2EST22_06430, TIA2EST22_11315.
D-Glucose 1-phosphate <=> ADP-glucose. ATP + D-Glucose 1-phosphate <=> Diphosphate + ADP-glucose (R00948, EC 2.7.7.27). Catalysed by glucose-1-phosphate adenylyltransferase: TIA2EST22_03230.
Amylose <=> Starch (R02110, EC 2.4.1.18). Catalysed by 1,4-alpha-glucan branching enzyme: TIA2EST22_05520.
2-Dehydropantoate <=> (R)-Pantoate. (R)-Pantoate + NADP+ <=> 2-Dehydropantoate + NADPH + H+ (R02472, EC 1.1.1.169). Catalysed by 2-dehydropantoate 2-reductase: TIA2EST22_04900.
D-Glucose 1-phosphate <=> dTDP-glucose. dTTP + D-Glucose 1-phosphate <=> Diphosphate + dTDP-glucose (R02328, EC 2.7.7.24). Catalysed by glucose-1-phosphate thymidylyltransferase: TIA2EST22_11220.
Chorismate <=> Prephenate (R01715, EC 5.4.99.5). Catalysed by chorismate mutase: TIA2EST22_08670.
Phenylpyruvate <=> L-Phenylalanine. L-Phenylalanine + 2-Oxoglutarate <=> Phenylpyruvate + L-Glutamate (R00694, EC 2.6.1.9). Catalysed by histidinol-phosphate aminotransferase: TIA2EST22_00160, TIA2EST22_05725.
alpha-Isopropylmalate <=> 2-Isopropylmaleate. alpha-Isopropylmalate <=> 2-Isopropylmaleate + H2O (R03968, EC 4.2.1.33). Catalysed by 3-isopropylmalate/(R)-2-methylmalate dehydratase small subunit: TIA2EST22_06795.
(2R,3S)-3-Isopropylmalate <=> 2-Isopropylmaleate. (2R,3S)-3-Isopropylmalate <=> 2-Isopropylmaleate + H2O (R04001, EC 4.2.1.33). Catalysed by 3-isopropylmalate/(R)-2-methylmalate dehydratase small subunit: TIA2EST22_06795.
Fe-coproporphyrin III <=> Heme. Fe-coproporphyrin III + 2 S-Adenosyl-L-methionine <=> Heme + 2 CO2 + 2 5'-Deoxyadenosine + 2 L-Methionine (R12002, EC 1.3.98.6). Catalysed by AdoMet-dependent heme synthase: TIA2EST22_10175.
L-Ornithine <=> D-Ornithine (R00672, EC 5.1.1.12). Catalysed by ornithine racemase: TIA2EST22_11190.
Acyl-carrier protein + Malonyl-CoA <=> Malonyl-[acyl-carrier protein]. Malonyl-CoA + Acyl-carrier protein <=> CoA + Malonyl-[acyl-carrier protein] (R01626, EC 2.3.1.39). Catalysed by [acyl-carrier-protein] S-malonyltransferase: TIA2EST22_04895, TIA2EST22_11290.
Ultra-long-chain mono-unsaturated trans-2-enoyl-[acyl-carrier protein] <=> Ultra-long-chain mono-unsaturated acyl-[acyl-carrier protein]. Ultra-long-chain mono-unsaturated acyl-[acyl-carrier protein] + NAD+ <=> Ultra-long-chain mono-unsaturated trans-2-enoyl-[acyl-carrier protein] + NADH + H+ (R13269, EC 1.3.1.118). Catalysed by meromycolic acid enoyl-[acyl-carrier protein] reductase: TIA2EST22_07685.
Ultra-long-chain di-unsaturated trans-2-enoyl-[acyl-carrier protein] <=> Ultra-long-chain di-unsaturated acyl-[acyl-carrier protein]. Ultra-long-chain di-unsaturated acyl-[acyl-carrier protein] + NAD+ <=> Ultra-long-chain di-unsaturated trans-2-enoyl-[acyl-carrier protein] + NADH + H+ (R13273, EC 1.3.1.118). Catalysed by meromycolic acid enoyl-[acyl-carrier protein] reductase: TIA2EST22_07685.
Acetyl-CoA <=> Malonyl-CoA. ATP + Acetyl-CoA + HCO3- <=> ADP + Orthophosphate + Malonyl-CoA (R00742, EC 6.4.1.2). Catalysed by acetyl-CoA/propionyl-CoA/long-chain acyl-CoA carboxylase, biotin carboxylase, biotin carboxyl carrier protein: TIA2EST22_08440.
Malonyl-CoA <=> Dodecanoyl-[acyl-carrier protein]. Malonyl-CoA + Acetyl-CoA <=> Dodecanoyl-[acyl-carrier protein] (R11671). Catalysed by 3-oxoacyl-[acyl-carrier protein] reductase: TIA2EST22_08900, TIA2EST22_11325; [acyl-carrier-protein] S-malonyltransferase: TIA2EST22_04895, TIA2EST22_11290.
Phosphoenolpyruvate + Glycerone <=> Pyruvate + Glycerone phosphate (R01012, EC 2.7.1.121). Catalysed by phosphoenolpyruvate---glycerone phosphotransferase subunit DhaK: TIA2EST22_09535.
Glycerone phosphate <=> sn-Glycerol 1-phosphate. sn-Glycerol 1-phosphate + NAD+ <=> Glycerone phosphate + NADH + H+ (R05679, EC 1.1.1.261). Catalysed by glycerol-1-phosphate dehydrogenase [NAD(P)+]: TIA2EST22_07460, TIA2EST22_11490.
Glycerone phosphate <=> sn-Glycerol 1-phosphate. sn-Glycerol 1-phosphate + NADP+ <=> Glycerone phosphate + NADPH + H+ (R05680, EC 1.1.1.261). Catalysed by glycerol-1-phosphate dehydrogenase [NAD(P)+]: TIA2EST22_07460, TIA2EST22_11490.
Pyruvate <=> Phosphoenolpyruvate. ATP + Pyruvate <=> ADP + Phosphoenolpyruvate (R00200, EC 2.7.1.40). Catalysed by pyruvate kinase: TIA2EST22_03890.
Pyruvate <=> Acetyl-CoA. Pyruvate + CoA + NAD+ <=> Acetyl-CoA + CO2 + NADH + H+ (R00209, EC 1.2.1.104). Catalysed by pyruvate dehydrogenase E1 component: aceE (TIA2EST22_04920); dihydrolipoyl dehydrogenase: TIA2EST22_06105; pyruvate dehydrogenase E2 component (dihydrolipoyllysine-residue acetyltransferase): TIA2EST22_03505.
